One subsystem of reduced_model_CF_WT_P2_Bio143 (LewisLabUCSD/iCHO3K), a genome-scale metabolic model of an organism or community that the file does not name: 6 reactions and 7 genes.

- H+ + NADPH + desmosterol; 3beta-cholesta-5,24-dien-3-ol → NADP+ + chsterol c in the endoplasmic reticulum. Desmosterol Reductase, encoded by Dhcr24.
- 2 H+ + 2 NADPH + hydroxymethylglutaryl coa c27h39n7o20p3s ⇌ 2 NADP+ + CoA + (r)-mevalonate; 3,5-dihydroxy-3-methylvaleric acid in the cytosol. Hydroxymethylglutaryl CoA reductase (ir) in cytosol, encoded by Hmgcr.
- atp c10h12n5o13p3 + (r)-mevalonate; 3,5-dihydroxy-3-methylvaleric acid → H+ + adp c10h12n5o10p2 + r 5 phosphomevalonate c6h10o7p in the cytosol. mevalonate kinase (atp) cytosol, encoded by Mvk.
- atp c10h12n5o13p3 + r 5 phosphomevalonate c6h10o7p → adp c10h12n5o10p2 + r 5 diphosphomevalonate c6h10o10p2 in the cytosol. phosphomevalonate kinase, cytosol, encoded by Pmvk.
- atp c10h12n5o13p3 + r 5 diphosphomevalonate c6h10o10p2 → co2 + phosphate + adp c10h12n5o10p2 + isopentenyl diphosphate in the cytosol. diphosphomevalonate decarboxylase, cytosol, encoded by Mvd.
- isopentenyl diphosphate ⇌ dimethylallyl diphosphate in the cytosol. isopentenyl-diphosphate D-isomerase (EC 5.3.3.2), encoded by Idi2 or Idi1.

Genes: Mvd, Dhcr24, Hmgcr, Idi2, Idi1, Mvk, Pmvk

Subsystem: SQUALENE AND CHOLESTEROL SYNTHESIS